Cardiolipin Biosynthesis CL(18:1(9Z)/20:5(5Z,8Z,11Z,14Z,17Z)/20:3(11Z,14Z,17Z)/20:2(11Z,14Z)) (SMP0215834)

Organism: Homo sapiens
Category: Metabolite Pathway / Metabolic

Summary:
Cardiolipin (CL) is an important component of the inner mitochondrial membrane where it constitutes about 20% of the total lipid composition. It is essential for the optimal function of numerous enzymes that are involved in mitochondrial energy metabolism (Wikipedia). Cardiolipin biosynthesis occurs mainly in the mitochondria, but there also exists an alternative synthesis route for CDP-diacylglycerol that takes place in the endoplasmic reticulum. This second route may supplement this pathway. All membrane-localized enzymes are coloured dark green in the image. First, dihydroxyacetone phosphate (or glycerone phosphate) from glycolysis is used by the cytosolic enzyme glycerol-3-phosphate dehydrogenase [NAD(+)] to synthesize sn-glycerol 3-phosphate. Second, the mitochondrial outer membrane enzyme glycerol-3-phosphate acyltransferase esterifies an acyl-group to the sn-1 position of sn-glycerol 3-phosphate to form 1-acyl-sn-glycerol 3-phosphate (lysophosphatidic acid or LPA). Third, the enzyme 1-acyl-sn-glycerol-3-phosphate acyltransferase converts LPA into phosphatidic acid (PA or 1,2-diacyl-sn-glycerol 3-phosphate) by esterifying an acyl-group to the sn-2 position of the glycerol backbone. PA is then transferred to the inner mitochondrial membrane to continue cardiolipin synthesis. Fourth, magnesium-dependent phosphatidate cytidylyltransferase catalyzes the conversion of PA into CDP-diacylglycerol. Fifth, CDP-diacylglycerol--glycerol-3-phosphate 3-phosphatidyltransferase synthesizes phosphatidylglycerophosphate (PGP). Sixth, phosphatidylglycerophosphatase and protein-tyrosine phosphatase dephosphorylates PGP to form phosphatidylglycerol (PG). Last, cardiolipin synthase catalyzes the synthesis of cardiolipin by transferring a phosphatidyl group from a second CDP-diacylglycerol to PG. It requires a divalent metal cation cofactor.

Proteins:
Glycerol-3-phosphate dehydrogenase [NAD(+)], cytoplasmic (GPD1, P21695); 1-Acyl-sn-glycerol-3-phosphate acyltransferase epsilon (AGPAT5, Q9NUQ2); Phosphatidate cytidylyltransferase 2 (CDS2, O95674); CDP-diacylglycerol--glycerol-3-phosphate 3-phosphatidyltransferase, mitochondrial (PGS1, Q32NB8); Phosphatidylglycerophosphatase and protein-tyrosine phosphatase 1 (PTPMT1, Q8WUK0); Cardiolipin synthase (CRLS1, Q9UJA2); Glycerol-3-phosphate acyltransferase

Genes in the diagram:
GPAM

Metabolites:
CDP-DG(18:1(9Z)/20:5(5Z,8Z,11Z,14Z,17Z)); Coenzyme A; Cytidine monophosphate; Cytidine triphosphate; Dihydroxyacetone phosphate; Eicosapentaenoyl-CoA; Glycerol 3-phosphate; Hydrogen Ion; LysoPA(18:1(9Z)/0:0); NAD; NADH; Oleoyl-CoA; PA(18:1(9Z)/20:5(5Z,8Z,11Z,14Z,17Z)); PG(16:0/16:0); PGP(18:1(9Z)/20:5(5Z,8Z,11Z,14Z,17Z)); Phosphate; Pyrophosphate; Water

Reactions among these elements:
1. Dihydroxyacetone phosphate + NADH => Glycerol 3-phosphate + NAD; catalyst: Glycerol-3-phosphate dehydrogenase [NAD(+)], cytoplasmic (GPD1)
2. CDP-DG(18:1(9Z)/20:5(5Z,8Z,11Z,14Z,17Z)) + Glycerol 3-phosphate => PGP(18:1(9Z)/20:5(5Z,8Z,11Z,14Z,17Z)) + Cytidine monophosphate; catalyst: CDP-diacylglycerol--glycerol-3-phosphate 3-phosphatidyltransferase, mitochondrial
3. Oleoyl-CoA + Glycerol 3-phosphate => Coenzyme A + LysoPA(18:1(9Z)/0:0); catalyst: Glycerol-3-phosphate acyltransferase (GPAM), glycerol-3-phosphate acyltransferase
4. LysoPA(18:1(9Z)/0:0) + Eicosapentaenoyl-CoA => Coenzyme A + PA(18:1(9Z)/20:5(5Z,8Z,11Z,14Z,17Z)); catalyst: 1-Acyl-sn-glycerol-3-phosphate acyltransferase epsilon

References:
PMID 16678169, PMID 21173190, PMID 22409430, PMID 18238778, PMID 16460752, PMID 24549054, PMID 7772607, PMID 14702039, PMID 17974005